Organism: Saccharomyces cerevisiae S288C
Source: YMDB

Proteins:
Probable 1-acyl-sn-glycerol-3-phosphate acyltransferase (SLC1, YDL052C, P33333); Glycerol-3-phosphate O-acyltransferase 1 (GPT1, YBL011W, P32784); Glycerol-3-phosphate O-acyltransferase 2 (GPT2, YKR067W, P36148); Lysophospholipid acyltransferase (ALE1, YOR175C, Q08548); CDP-diacylglycerol--glycerol-3-phosphate 3-phosphatidyltransferase (PGS1, YCL004W, P25578); Phosphatidate cytidylyltransferase (CDS1, YBR029C, P38221); Cardiolipin synthase (CRD1, YDL142C, Q07560); Lipase 5 (TGL5, YOR081C, Q12043); Lipase 4 (TGL4, YKR089C, P36165); Phosphatidylglycerophosphatase GEP4, mitochondrial (GEP4, YHR100C, P38812); Taz1p (N1NWI7); Cld1p (N1P9W4); Mitochondrial distribution and morphology protein 35 (MDM35, YKL053C-A, O60200); Mitochondrial distribution and morphology protein 10 (MDM10, YAL010C, P18409); Maintenance of mitochondrial morphology protein 1 (MMM1, YLL006W, P41800); Mitochondrial distribution and morphology protein 34 (MDM34, YGL219C, P53083); Phosphatidate cytidylyltransferase, mitochondrial (TAM41, YGR046W, P53230); Protein UPS1, mitochondrial (UPS1, YLR193C, Q05776); Lysophosphatidic acid:oleoyl-CoA acyltransferase 1 (LOA1, YPR139C, Q06508); Mitochondrial distribution and morphology protein 12 (MDM12, YOL009C, Q92328)

Metabolites:
Coenzyme A; Glycerol 3-phosphate; Pyrophosphate; LPA(16:0/0:0); Cytidine triphosphate; Palmityl-CoA; Dihydroxyacetone phosphate; Cytidine monophosphate; NADPH; NADP; hexadec-2-enoyl-CoA; palmitoyl-CoA; hydron; water; phosphate; PA(16:0/16:1(9Z)); CL(14:1(9Z)/16:1(11Z)/16:1(11Z)/20:1(11Z)); 1-MLCL(0:0/16:0/16:0/16:0); 2-MLCL(16:0/16:0/16:0/0:0); CDP-DG(14:1(9Z)/16:1(11Z)); CDP-DG(16:1(11Z)/20:1(11Z)); PA(14:1(9Z)/16:1(11Z)); PGP(14:1(9Z)/16:1(11Z)); PG(14:1(9Z)/16:1(11Z)); Glycerone phosphate

Reactions of these enzymes among the pathway's metabolites:
1. PA(14:1(9Z)/16:1(11Z)) + Hydrogen Ion + Cytidine triphosphate => Pyrophosphate + CDP-DG(14:1(9Z)/16:1(11Z)); enzyme: Phosphatidate cytidylyltransferase (CDS1), Phosphatidate cytidylyltransferase, mitochondrial (TAM41)
2. CDP-DG(14:1(9Z)/16:1(11Z)) + Glycerol 3-phosphate => PGP(14:1(9Z)/16:1(11Z)) + Hydrogen Ion + Cytidine monophosphate; enzyme: CDP-diacylglycerol--glycerol-3-phosphate 3-phosphatidyltransferase (PGS1)
3. PGP(14:1(9Z)/16:1(11Z)) + Water => Phosphate + PG(14:1(9Z)/16:1(11Z)); enzyme: Phosphatidylglycerophosphatase GEP4, mitochondrial (GEP4)
4. PG(14:1(9Z)/16:1(11Z)) + CDP-DG(16:1(11Z)/20:1(11Z)) => Cytidine monophosphate + Hydrogen Ion + CL(14:1(9Z)/16:1(11Z)/16:1(11Z)/20:1(11Z)); enzyme: Cardiolipin synthase (CRD1)
5. CL(14:1(9Z)/16:1(11Z)/16:1(11Z)/20:1(11Z)) => 1-MLCL(0:0/16:0/16:0/16:0); enzyme: Cld1p (N1P9W4)
6. 2-MLCL(16:0/16:0/16:0/0:0) => CL(14:1(9Z)/16:1(11Z)/16:1(11Z)/20:1(11Z)); enzyme: Taz1p (N1NWI7)

Pathway: Cardiolipin Biosynthesis CL(14:1(9Z)/16:1(11Z)/16:1(11Z)/20:1(11Z)) (PW011101)